One subsystem of Gut microbiome atlas model msp_0043, a genome-scale metabolic model of Bacteroides coprocola (metagenomic species pangenome msp_0043): 4 reactions.
The model file names no subsystems; reactions are grouped by the subsystem or pathway that their identifiers have in BiGG, VMH, KEGG or MetaCyc, so a group may be only a fragment of its pathway.

1. Acetyl-CoA:1-alkyl-sn-glycero-3-phosphate 2-O-acetyltransferase, EC 2.3.1.51
   Acyl-CoA + 1-Alkyl-sn-glycero-3-phosphate -> CoA + 2-Acyl-1-alkyl-sn-glycero-3-phosphate  (cytosol)

2. Plasmenylethanolamine 2-acylhydrolase, EC 3.1.1.4
   H2O + Plasmenylethanolamine -> Carboxylic acid + H+ + 1-Alkenylglycerophosphoethanolamine  (cytosol)

3. Plasmenylethanolamine ethanolamine phosphohydrolase, EC 3.1.4.3
   H2O + H+ + Plasmenylethanolamine -> Phosphoethanolamine + 1-Alkenyl-2-acylglycerol  (cytosol)

4. Plasmanylcholine 2-acylhydrolase, EC 3.1.1.4
   H2O + 1-Radyl-2-acyl-sn-glycero-3-phosphocholine -> Carboxylic acid + H+ + 1-Alkyl-sn-glycero-3-phosphocholine  (cytosol)

Subsystem: Ether lipid metabolism